A KEGG organism pathway
Organism: Actinobacillus pleuropneumoniae AP76 (serotype 7) (Prokaryotes > Bacteria > other Gammaproteobacteria > Actinobacillus) (part 1 of 2)
Genes are placed on KEGG's reference pathway by orthology. The organism may not use every step.

Reaction sequence 1
(1) Pyruvate <=> (S)-2-Acetolactate. (S)-2-Acetolactate + CO2 <=> 2 Pyruvate (R00226, EC 2.2.1.6). Catalysed by acetolactate synthase I/II/III large subunit: ilvG (APP7_0098), ilvI (APP7_0770); acetolactate synthase I/III small subunit: ilvH (APP7_0771); acetolactate synthase II small subunit: ilvM (APP7_0097).
(2) (S)-2-Acetolactate <=> 3-Hydroxy-3-methyl-2-oxobutanoic acid (R05071, EC 1.1.1.86). Catalysed by ketol-acid reductoisomerase: ilvC (APP7_1943), ilvC (APP7_1944).
(3) 3-Hydroxy-3-methyl-2-oxobutanoic acid <=> (R)-2,3-Dihydroxy-3-methylbutanoate. (R)-2,3-Dihydroxy-3-methylbutanoate + NADP+ <=> 3-Hydroxy-3-methyl-2-oxobutanoic acid + NADPH + H+ (R04440, EC 1.1.1.86). Catalysed by ketol-acid reductoisomerase: ilvC.
* Alternative to steps 2-3: (S)-2-Acetolactate => (R)-2,3-Dihydroxy-3-methylbutanoate. (R)-2,3-Dihydroxy-3-methylbutanoate + NADP+ <=> (S)-2-Acetolactate + NADPH + H+ (R04439, EC 1.1.1.86). Catalysed by ketol-acid reductoisomerase: ilvC.
(4) (R)-2,3-Dihydroxy-3-methylbutanoate <=> 3-Methyl-2-oxobutanoic acid. (R)-2,3-Dihydroxy-3-methylbutanoate <=> 3-Methyl-2-oxobutanoic acid + H2O (R04441, EC 4.2.1.9). Catalysed by dihydroxy-acid dehydratase: ilvD (APP7_0096).
(5) 3-Methyl-2-oxobutanoic acid <=> L-Valine. L-Valine + 2-Oxoglutarate <=> 3-Methyl-2-oxobutanoic acid + L-Glutamate (R01214, EC 2.6.1.42). Catalysed by branched-chain amino acid aminotransferase: ilvE (APP7_0072).
(6) New starting compound: 2-Oxobutanoate <=> (S)-2-Aceto-2-hydroxybutanoate. Pyruvate + 2-Oxobutanoate <=> (S)-2-Aceto-2-hydroxybutanoate + CO2 (R08648, EC 2.2.1.6). Catalysed by acetolactate synthase I/II/III large subunit: ilvG, ilvI; acetolactate synthase I/III small subunit: ilvH; acetolactate synthase II small subunit: ilvM.
(7) (S)-2-Aceto-2-hydroxybutanoate <=> (R)-3-Hydroxy-3-methyl-2-oxopentanoate (R05069, EC 1.1.1.86). Catalysed by ketol-acid reductoisomerase: ilvC.
(8) (R)-3-Hydroxy-3-methyl-2-oxopentanoate <=> (R)-2,3-Dihydroxy-3-methylpentanoate. (R)-2,3-Dihydroxy-3-methylpentanoate + NADP+ <=> (R)-3-Hydroxy-3-methyl-2-oxopentanoate + NADPH + H+ (R05068, EC 1.1.1.86). Catalysed by ketol-acid reductoisomerase: ilvC.
(9) (R)-2,3-Dihydroxy-3-methylpentanoate <=> (S)-3-Methyl-2-oxopentanoic acid. (R)-2,3-Dihydroxy-3-methylpentanoate <=> (S)-3-Methyl-2-oxopentanoic acid + H2O (R05070, EC 4.2.1.9). Catalysed by dihydroxy-acid dehydratase: ilvD.
(10) (S)-3-Methyl-2-oxopentanoic acid <=> L-Isoleucine. L-Isoleucine + 2-Oxoglutarate <=> (S)-3-Methyl-2-oxopentanoic acid + L-Glutamate (R02199, EC 2.6.1.42). Catalysed by branched-chain amino acid aminotransferase: ilvE.

Reaction sequence 2
(1) 5-Phospho-alpha-D-ribose 1-diphosphate <=> 1-(5-Phospho-D-ribosyl)-ATP. 1-(5-Phospho-D-ribosyl)-ATP + Diphosphate <=> ATP + 5-Phospho-alpha-D-ribose 1-diphosphate (R01071, EC 2.4.2.17). Catalysed by ATP phosphoribosyltransferase: hisG (APP7_2106).
(2) 1-(5-Phospho-D-ribosyl)-ATP <=> Phosphoribosyl-AMP. 1-(5-Phospho-D-ribosyl)-ATP + H2O <=> Phosphoribosyl-AMP + Diphosphate (R04035, EC 3.6.1.31). Catalysed by phosphoribosyl-AMP cyclohydrolase / phosphoribosyl-ATP pyrophosphohydrolase: hisI (APP7_2115).
(3) Phosphoribosyl-AMP <=> 5-(5-Phospho-D-ribosylaminoformimino)-1-(5-phosphoribosyl)-imidazole-4-carboxamide. Phosphoribosyl-AMP + H2O <=> 5-(5-Phospho-D-ribosylaminoformimino)-1-(5-phosphoribosyl)-imidazole-4-carboxamide (R04037, EC 3.5.4.19). Catalysed by phosphoribosyl-AMP cyclohydrolase / phosphoribosyl-ATP pyrophosphohydrolase: hisI.
(4) 5-(5-Phospho-D-ribosylaminoformimino)-1-(5-phosphoribosyl)-imidazole-4-carboxamide <=> N-(5'-Phospho-D-1'-ribulosylformimino)-5-amino-1-(5''-phospho-D-ribosyl)-4-imidazolecarboxamide (R04640, EC 5.3.1.16). Catalysed by phosphoribosylformimino-5-aminoimidazole carboxamide ribotide isomerase: hisA (APP7_2113).
(5) N-(5'-Phospho-D-1'-ribulosylformimino)-5-amino-1-(5''-phospho-D-ribosyl)-4-imidazolecarboxamide <=> D-erythro-1-(Imidazol-4-yl)glycerol 3-phosphate. N-(5'-Phospho-D-1'-ribulosylformimino)-5-amino-1-(5''-phospho-D-ribosyl)-4-imidazolecarboxamide + L-Glutamine <=> D-erythro-1-(Imidazol-4-yl)glycerol 3-phosphate + 1-(5'-Phosphoribosyl)-5-amino-4-imidazolecarboxamide + L-Glutamate (R04558, EC 4.3.2.10). Catalysed by imidazole glycerol-phosphate synthase subunit HisF: hisF (APP7_2114); imidazole glycerol-phosphate synthase subunit HisH: hisH (APP7_2112).
(6) D-erythro-1-(Imidazol-4-yl)glycerol 3-phosphate <=> 3-(Imidazol-4-yl)-2-oxopropyl phosphate. D-erythro-1-(Imidazol-4-yl)glycerol 3-phosphate <=> 3-(Imidazol-4-yl)-2-oxopropyl phosphate + H2O (R03457, EC 4.2.1.19). Catalysed by imidazoleglycerol-phosphate dehydratase / histidinol-phosphatase: hisB (APP7_2110).
(7) 3-(Imidazol-4-yl)-2-oxopropyl phosphate <=> L-Histidinol phosphate. L-Histidinol phosphate + 2-Oxoglutarate <=> 3-(Imidazol-4-yl)-2-oxopropyl phosphate + L-Glutamate (R03243, EC 2.6.1.9). Catalysed by histidinol-phosphate aminotransferase: hisC (APP7_0742), hisC (APP7_2108).
(8) L-Histidinol phosphate <=> L-Histidinol. L-Histidinol phosphate + H2O <=> L-Histidinol + Orthophosphate (R03013, EC 3.1.3.15). Catalysed by imidazoleglycerol-phosphate dehydratase / histidinol-phosphatase: hisB.
(9) L-Histidinol <=> L-Histidinal. L-Histidinol + NAD+ <=> L-Histidinal + NADH + H+ (R03012, EC 1.1.1.23). Catalysed by histidinol dehydrogenase: hisD (APP7_2107).
(10) L-Histidinal <=> L-Histidine. L-Histidinal + H2O + NAD+ <=> L-Histidine + NADH + H+ (R01163, EC 1.1.1.23). Catalysed by histidinol dehydrogenase: hisD.

Reaction sequence 3
(1) L-Glutamate <=> L-Glutamyl-tRNA(Glu). tRNA(Glu) + L-Glutamate + ATP <=> L-Glutamyl-tRNA(Glu) + Diphosphate + AMP (R05578, EC 6.1.1.17). Catalysed by glutamyl-tRNA synthetase: gltX (APP7_1326).
(2) L-Glutamyl-tRNA(Glu) <=> (S)-4-Amino-5-oxopentanoate. L-Glutamyl-tRNA(Glu) + NADPH + H+ <=> (S)-4-Amino-5-oxopentanoate + tRNA(Glu) + NADP+ (R04109, EC 1.2.1.70). Catalysed by glutamyl-tRNA reductase: hemA (APP7_0428).
(3) (S)-4-Amino-5-oxopentanoate <=> 5-Aminolevulinate. 5-Aminolevulinate <=> (S)-4-Amino-5-oxopentanoate (R02272, EC 5.4.3.8). Catalysed by glutamate-1-semialdehyde 2,1-aminomutase: hemL (APP7_1617).
(4) 5-Aminolevulinate <=> Porphobilinogen. 2 5-Aminolevulinate <=> Porphobilinogen + 2 H2O (R00036, EC 4.2.1.24). Catalysed by porphobilinogen synthase: hemB (APP7_2075).
(5) Porphobilinogen <=> Hydroxymethylbilane. 4 Porphobilinogen + H2O <=> Hydroxymethylbilane + 4 Ammonia (R00084, EC 2.5.1.61). Catalysed by hydroxymethylbilane synthase: hemC (APP7_1067).
(6) Hydroxymethylbilane <=> Uroporphyrinogen III. Hydroxymethylbilane <=> Uroporphyrinogen III + H2O (R03165, EC 4.2.1.75). Catalysed by uroporphyrinogen-III synthase: hemD (APP7_1066).
(7) Uroporphyrinogen III <=> Coproporphyrinogen III. Uroporphyrinogen III <=> Coproporphyrinogen III + 4 CO2 (R03197, EC 4.1.1.37). Catalysed by uroporphyrinogen decarboxylase: hemE (APP7_0112).
(8) Coproporphyrinogen III <=> Protoporphyrinogen IX. Coproporphyrinogen III + 2 S-Adenosyl-L-methionine <=> Protoporphyrinogen IX + 2 CO2 + 2 L-Methionine + 2 5'-Deoxyadenosine (R06895, EC 1.3.98.3). Catalysed by oxygen-independent coproporphyrinogen III oxidase: hemN (APP7_1018).
(9) Protoporphyrinogen IX <=> Protoporphyrin. Protoporphyrinogen IX + 3 Quinone <=> Protoporphyrin + 3 Hydroquinone (R09489, EC 1.3.5.3). Catalysed by menaquinone-dependent protoporphyrinogen oxidase: APP7_1653.
(10) Protoporphyrin <=> Heme. Protoporphyrin + Fe2+ <=> Heme + 2 H+ (R00310, EC 4.98.1.1). Catalysed by protoporphyrin/coproporphyrin ferrochelatase: hemH (APP7_2025).

Reaction sequence 4
(1) Chorismate <=> Isochorismate (R01717, EC 5.4.4.2). Catalysed by menaquinone-specific isochorismate synthase: menF (APP7_1098).
(2) Isochorismate <=> 2-Succinyl-5-enolpyruvyl-6-hydroxy-3-cyclohexene-1-carboxylate. Isochorismate + 2-Oxoglutarate <=> 2-Succinyl-5-enolpyruvyl-6-hydroxy-3-cyclohexene-1-carboxylate + CO2 (R08165, EC 2.2.1.9). Catalysed by 2-succinyl-5-enolpyruvyl-6-hydroxy-3-cyclohexene-1-carboxylate synthase: menD (APP7_1835).
(3) 2-Succinyl-5-enolpyruvyl-6-hydroxy-3-cyclohexene-1-carboxylate <=> (1R,6R)-6-Hydroxy-2-succinylcyclohexa-2,4-diene-1-carboxylate. 2-Succinyl-5-enolpyruvyl-6-hydroxy-3-cyclohexene-1-carboxylate <=> (1R,6R)-6-Hydroxy-2-succinylcyclohexa-2,4-diene-1-carboxylate + Pyruvate (R08166, EC 4.2.99.20). Catalysed by 2-succinyl-6-hydroxy-2,4-cyclohexadiene-1-carboxylate synthase: APP7_1834.
(4) (1R,6R)-6-Hydroxy-2-succinylcyclohexa-2,4-diene-1-carboxylate <=> 2-Succinylbenzoate. 2-Succinylbenzoate + H2O <=> (1R,6R)-6-Hydroxy-2-succinylcyclohexa-2,4-diene-1-carboxylate (R04031, EC 4.2.1.113). Catalysed by o-succinylbenzoate synthase: menC (APP7_0358).
(5) 2-Succinylbenzoate <=> 2-Succinylbenzoyl-CoA. ATP + 2-Succinylbenzoate + CoA <=> AMP + Diphosphate + 2-Succinylbenzoyl-CoA (R04030, EC 6.2.1.26). Catalysed by o-succinylbenzoate---CoA ligase: menE (APP7_0794).
(6) 2-Succinylbenzoyl-CoA <=> 1,4-Dihydroxy-2-naphthoyl-CoA. 2-Succinylbenzoyl-CoA <=> 1,4-Dihydroxy-2-naphthoyl-CoA + H2O (R07263, EC 4.1.3.36). Catalysed by naphthoate synthase: menB (APP7_1910).
(7) 1,4-Dihydroxy-2-naphthoyl-CoA <=> 1,4-Dihydroxy-2-naphthoate. 1,4-Dihydroxy-2-naphthoyl-CoA + H2O <=> 1,4-Dihydroxy-2-naphthoate + CoA (R07262, EC 3.1.2.28). Catalysed by 1,4-dihydroxy-2-naphthoyl-CoA hydrolase: APP7_1510.
(8) 1,4-Dihydroxy-2-naphthoate + all-trans-Polyprenyl diphosphate <=> Demethylmenaquinol. all-trans-Polyprenyl diphosphate + 1,4-Dihydroxy-2-naphthoate <=> Demethylmenaquinol + Diphosphate + CO2 (R10757, EC 2.5.1.74). Catalysed by 1,4-dihydroxy-2-naphthoate polyprenyltransferase: menA (APP7_1468).
(9) Demethylmenaquinol <=> Menaquinol. Demethylmenaquinol + S-Adenosyl-L-methionine <=> Menaquinol + S-Adenosyl-L-homocysteine (R09736, EC 2.1.1.163). Catalysed by demethylmenaquinone methyltransferase / 2-methoxy-6-polyprenyl-1,4-benzoquinol methylase: ubiE (APP7_2069).

Reaction sequence 5
(1) Chorismate <=> 4-Hydroxybenzoate. 4-Hydroxybenzoate + Pyruvate <=> Chorismate (R01302, EC 4.1.3.40). Catalysed by chorismate lyase: ubiC (APP7_1927).
(2) 4-Hydroxybenzoate + all-trans-Polyprenyl diphosphate <=> 4-Hydroxy-3-polyprenylbenzoate. all-trans-Polyprenyl diphosphate + 4-Hydroxybenzoate <=> 4-Hydroxy-3-polyprenylbenzoate + Diphosphate (R05000, EC 2.5.1.39). Catalysed by 4-hydroxybenzoate polyprenyltransferase: ubiA (APP7_0879).
(3) 4-Hydroxy-3-polyprenylbenzoate <=> 2-Polyprenylphenol. 2-Polyprenylphenol + CO2 <=> 4-Hydroxy-3-polyprenylbenzoate (R04985, EC 4.1.1.98). Catalysed by 4-hydroxy-3-polyprenylbenzoate decarboxylase: ubiD (APP7_1493); flavin prenyltransferase: ubiX (APP7_0775).
(4) 2-Polyprenylphenol <=> 2-Polyprenyl-6-hydroxyphenol. 2-Polyprenylphenol + NADPH + H+ + Oxygen <=> 2-Polyprenyl-6-hydroxyphenol + NADP+ + H2O (R08768, EC 1.14.13.240). Catalysed by 2-polyprenylphenol 6-hydroxylase: visC (APP7_0338).
(5) 2-Polyprenyl-6-hydroxyphenol <=> 2-Polyprenyl-6-methoxyphenol. 2-Polyprenyl-6-hydroxyphenol + S-Adenosyl-L-methionine <=> 2-Polyprenyl-6-methoxyphenol + S-Adenosyl-L-homocysteine (R08769, EC 2.1.1.222). Catalysed by 2-polyprenyl-6-hydroxyphenyl methylase / 3-demethylubiquinone-9 3-methyltransferase: ubiG (APP7_0288).
(6) 2-Polyprenyl-6-methoxyphenol <=> 2-Methoxy-6-all-trans-polyprenyl-1,4-benzoquinol. 2-Polyprenyl-6-methoxyphenol + Oxygen <=> 2-Methoxy-6-all-trans-polyprenyl-1,4-benzoquinol + H2O (R12658, EC 1.14.13.-). Catalysed by 2-octaprenyl-6-methoxyphenol hydroxylase: APP7_0334.
(7) 2-Methoxy-6-all-trans-polyprenyl-1,4-benzoquinol <=> 5-Methoxy-2-methyl-3-(all-trans-polyprenyl)benzene-1,4-diol. S-Adenosyl-L-methionine + 2-Methoxy-6-all-trans-polyprenyl-1,4-benzoquinol <=> S-Adenosyl-L-homocysteine + 5-Methoxy-2-methyl-3-(all-trans-polyprenyl)benzene-1,4-diol (R09737, EC 2.1.1.201). Catalysed by demethylmenaquinone methyltransferase / 2-methoxy-6-polyprenyl-1,4-benzoquinol methylase: ubiE.
(8) 5-Methoxy-2-methyl-3-(all-trans-polyprenyl)benzene-1,4-diol <=> 3-Demethylubiquinol. 5-Methoxy-2-methyl-3-(all-trans-polyprenyl)benzene-1,4-diol + Reduced acceptor + Oxygen <=> 3-Demethylubiquinol + Acceptor + H2O (R12067, EC 1.14.99.60). Catalysed by 3-demethoxyubiquinol 3-hydroxylase: ubiF (APP7_1814).
(9) 3-Demethylubiquinol <=> Ubiquinol. S-Adenosyl-L-methionine + 3-Demethylubiquinol <=> S-Adenosyl-L-homocysteine + Ubiquinol (R12657, EC 2.1.1.64). Catalysed by 2-polyprenyl-6-hydroxyphenyl methylase / 3-demethylubiquinone-9 3-methyltransferase: ubiG.

Reaction sequence 6
(1) L-Glutamyl-tRNA(Glu) <=> (S)-4-Amino-5-oxopentanoate. Reaction R04109 (hemA), as in step 2 of reaction sequence 3.
(2) (S)-4-Amino-5-oxopentanoate <=> 5-Aminolevulinate. Reaction R02272 (hemL), as in step 3 of reaction sequence 3.
(3) 5-Aminolevulinate <=> Porphobilinogen. Reaction R00036 (hemB), as in step 4 of reaction sequence 3.
(4) Porphobilinogen <=> Hydroxymethylbilane. Reaction R00084 (hemC), as in step 5 of reaction sequence 3.
(5) Hydroxymethylbilane <=> Uroporphyrinogen III. Reaction R03165 (hemD), as in step 6 of reaction sequence 3.
(6) Uroporphyrinogen III <=> Precorrin 2. 2 S-Adenosyl-L-methionine + Uroporphyrinogen III <=> 2 S-Adenosyl-L-homocysteine + Precorrin 2 (R03194, EC 2.1.1.107). Catalysed by uroporphyrin-III C-methyltransferase / precorrin-2 dehydrogenase / sirohydrochlorin ferrochelatase: cysG (APP7_1934); uroporphyrin-III C-methyltransferase: hemX (APP7_1065).
(7) Precorrin 2 <=> Sirohydrochlorin. Precorrin 2 + NAD+ <=> Sirohydrochlorin + NADH + H+ (R03947, EC 1.3.1.76). Catalysed by uroporphyrin-III C-methyltransferase / precorrin-2 dehydrogenase / sirohydrochlorin ferrochelatase: cysG.
(8) Sirohydrochlorin <=> Siroheme. Siroheme + 2 H+ <=> Fe2+ + Sirohydrochlorin (R02864, EC 4.99.1.4). Catalysed by uroporphyrin-III C-methyltransferase / precorrin-2 dehydrogenase / sirohydrochlorin ferrochelatase: cysG.

Reaction sequence 7
(1) Phosphoenolpyruvate + D-Erythrose 4-phosphate <=> 2-Dehydro-3-deoxy-D-arabino-heptonate 7-phosphate. Phosphoenolpyruvate + D-Erythrose 4-phosphate + H2O <=> 2-Dehydro-3-deoxy-D-arabino-heptonate 7-phosphate + Orthophosphate (R01826, EC 2.5.1.54). Catalysed by 3-deoxy-7-phosphoheptulonate synthase: aroF (APP7_0187), aroG (APP7_0666).
(2) 2-Dehydro-3-deoxy-D-arabino-heptonate 7-phosphate <=> 3-Dehydroquinate. 2-Dehydro-3-deoxy-D-arabino-heptonate 7-phosphate <=> 3-Dehydroquinate + Orthophosphate (R03083, EC 4.2.3.4). Catalysed by 3-dehydroquinate synthase: aroB (APP7_0195).
(3) 3-Dehydroquinate <=> 3-Dehydroshikimate. 3-Dehydroquinate <=> 3-Dehydroshikimate + H2O (R03084, EC 4.2.1.10). Catalysed by 3-dehydroquinate dehydratase II: aroQ (APP7_1952).
(4) 3-Dehydroshikimate <=> Shikimate. Shikimate + NADP+ <=> 3-Dehydroshikimate + NADPH + H+ (R02413, EC 1.1.1.25). Catalysed by shikimate dehydrogenase: aroE (APP7_1197).
(5) Shikimate <=> Shikimate 3-phosphate. ATP + Shikimate <=> ADP + Shikimate 3-phosphate (R02412, EC 2.7.1.71). Catalysed by shikimate kinase: aroK (APP7_0196).
(6) Shikimate 3-phosphate <=> 5-O-(1-Carboxyvinyl)-3-phosphoshikimate. Phosphoenolpyruvate + Shikimate 3-phosphate <=> Orthophosphate + 5-O-(1-Carboxyvinyl)-3-phosphoshikimate (R03460, EC 2.5.1.19). Catalysed by 3-phosphoshikimate 1-carboxyvinyltransferase: aroA (APP7_0741).
(7) 5-O-(1-Carboxyvinyl)-3-phosphoshikimate <=> Chorismate. 5-O-(1-Carboxyvinyl)-3-phosphoshikimate <=> Chorismate + Orthophosphate (R01714, EC 4.2.3.5). Catalysed by chorismate synthase: aroC (APP7_0791).

Reaction sequence 8
(1) Chorismate <=> Anthranilate. Chorismate + Ammonia <=> Anthranilate + Pyruvate + H2O (R00985, EC 4.1.3.27). Catalysed by anthranilate synthase component I: trpE (APP7_1221); anthranilate synthase component II: trpG (APP7_1222). Alternatively: Chorismate + L-Glutamine <=> Anthranilate + Pyruvate + L-Glutamate (R00986, EC 4.1.3.27). Catalysed by anthranilate synthase component I: trpE; anthranilate synthase component II: trpG.
(2) Anthranilate <=> N-(5-Phospho-D-ribosyl)anthranilate. N-(5-Phospho-D-ribosyl)anthranilate + Diphosphate <=> Anthranilate + 5-Phospho-alpha-D-ribose 1-diphosphate (R01073, EC 2.4.2.18). Catalysed by anthranilate phosphoribosyltransferase: trpD (APP7_1223).
(3) N-(5-Phospho-D-ribosyl)anthranilate <=> 1-(2-Carboxyphenylamino)-1-deoxy-D-ribulose 5-phosphate (R03509, EC 5.3.1.24). Catalysed by indole-3-glycerol phosphate synthase / phosphoribosylanthranilate isomerase: trpCF (APP7_0918).
(4) 1-(2-Carboxyphenylamino)-1-deoxy-D-ribulose 5-phosphate <=> Indoleglycerol phosphate. 1-(2-Carboxyphenylamino)-1-deoxy-D-ribulose 5-phosphate <=> Indoleglycerol phosphate + CO2 + H2O (R03508, EC 4.1.1.48). Catalysed by indole-3-glycerol phosphate synthase / phosphoribosylanthranilate isomerase: trpCF.
(5) Indoleglycerol phosphate <=> L-Tryptophan. L-Serine + Indoleglycerol phosphate <=> L-Tryptophan + D-Glyceraldehyde 3-phosphate + H2O (R02722, EC 4.2.1.20). Catalysed by tryptophan synthase alpha chain: trpA (APP7_0547); tryptophan synthase beta chain: trpB (APP7_0546).

Reaction sequence 9
(1) L-Aspartate <=> 4-Phospho-L-aspartate. ATP + L-Aspartate <=> ADP + 4-Phospho-L-aspartate (R00480, EC 2.7.2.4). Catalysed by aspartate kinase: lysC (APP7_0752); bifunctional aspartokinase / homoserine dehydrogenase 1: thrA (APP7_0252).
(2) 4-Phospho-L-aspartate <=> L-Aspartate 4-semialdehyde. L-Aspartate 4-semialdehyde + Orthophosphate + NADP+ <=> 4-Phospho-L-aspartate + NADPH + H+ (R02291, EC 1.2.1.11). Catalysed by aspartate-semialdehyde dehydrogenase: asd (APP7_0005).
(3) L-Aspartate 4-semialdehyde <=> L-Homoserine. L-Homoserine + NAD+ <=> L-Aspartate 4-semialdehyde + NADH + H+ (R01773, EC 1.1.1.3). Catalysed by bifunctional aspartokinase / homoserine dehydrogenase 1: thrA. Alternatively: L-Homoserine + NADP+ <=> L-Aspartate 4-semialdehyde + NADPH + H+ (R01775, EC 1.1.1.3). Catalysed by bifunctional aspartokinase / homoserine dehydrogenase 1: thrA.
(4) L-Homoserine <=> O-Phospho-L-homoserine. ATP + L-Homoserine <=> ADP + O-Phospho-L-homoserine (R01771, EC 2.7.1.39). Catalysed by homoserine kinase: thrB (APP7_0251).
(5) O-Phospho-L-homoserine <=> L-Threonine. O-Phospho-L-homoserine + H2O <=> L-Threonine + Orthophosphate (R01466, EC 4.2.3.1). Catalysed by threonine synthase: thrCA (APP7_0271), thrC (APP7_1559).

Reaction sequence 10
(1) 3-Methyl-2-oxobutanoic acid + Acetyl-CoA <=> alpha-Isopropylmalate. alpha-Isopropylmalate + CoA <=> Acetyl-CoA + 3-Methyl-2-oxobutanoic acid + H2O (R01213, EC 2.3.3.13). Catalysed by 2-isopropylmalate synthase: leuA (APP7_0417).
(2) alpha-Isopropylmalate <=> (2R,3S)-3-Isopropylmalate. alpha-Isopropylmalate <=> 2-Isopropylmaleate + H2O (R03968, EC 4.2.1.33). Catalysed by 3-isopropylmalate/(R)-2-methylmalate dehydratase large subunit: leuC (APP7_0141); 3-isopropylmalate/(R)-2-methylmalate dehydratase small subunit: leuD (APP7_0140). Then: (2R,3S)-3-Isopropylmalate <=> 2-Isopropylmaleate + H2O (R04001, EC 4.2.1.33). Catalysed by 3-isopropylmalate/(R)-2-methylmalate dehydratase large subunit: leuC; 3-isopropylmalate/(R)-2-methylmalate dehydratase small subunit: leuD.
(3) (2R,3S)-3-Isopropylmalate => 4-Methyl-2-oxopentanoate. (2R,3S)-3-Isopropylmalate + NAD+ <=> (2S)-2-Isopropyl-3-oxosuccinate + NADH + H+ (R04426, EC 1.1.1.85). Catalysed by 3-isopropylmalate dehydrogenase: leuB (APP7_0507). Then: 4-Methyl-2-oxopentanoate + CO2 <=> (2S)-2-Isopropyl-3-oxosuccinate (R01652). Non-enzymatic.

Reaction sequence 11
(1) D-Glucose 1-phosphate <=> dTDP-glucose. dTTP + D-Glucose 1-phosphate <=> Diphosphate + dTDP-glucose (R02328, EC 2.7.7.24). Catalysed by glucose-1-phosphate thymidylyltransferase: rmlA (APP7_1472).
(2) dTDP-glucose <=> dTDP-4-oxo-6-deoxy-D-glucose. dTDP-glucose <=> dTDP-4-oxo-6-deoxy-D-glucose + H2O (R06513, EC 4.2.1.46). Catalysed by dTDP-glucose 4,6-dehydratase: rfbB1 (APP7_1471).
(3) dTDP-4-oxo-6-deoxy-D-glucose <=> dTDP-4-dehydro-beta-L-rhamnose (R06514, EC 5.1.3.13). Catalysed by dTDP-4-dehydrorhamnose 3,5-epimerase: rmlC (APP7_1474).
(4) dTDP-4-dehydro-beta-L-rhamnose <=> dTDP-L-rhamnose. dTDP-L-rhamnose + NADP+ <=> dTDP-4-dehydro-beta-L-rhamnose + NADPH + H+ (R02777, EC 1.1.1.133). Catalysed by dTDP-4-dehydrorhamnose reductase: rmlD (APP7_1473).

Reaction sequence 12
(1) L-Serine <=> O-Acetyl-L-serine. L-Serine + Acetyl-CoA <=> O-Acetyl-L-serine + CoA (R00586, EC 2.3.1.30). Catalysed by serine O-acetyltransferase: cysE (APP7_1571).
(2) O-Acetyl-L-serine + Hydrogen sulfide <=> L-Cysteine. O-Acetyl-L-serine + Hydrogen sulfide <=> L-Cysteine + Acetate (R00897, EC 2.5.1.47). Catalysed by cysteine synthase: cysK (APP7_0250).

Reaction sequence 13 (genes listed for only part of it)
(1) GTP <=> 2,5-Diamino-6-(5-phospho-D-ribosylamino)pyrimidin-4(3H)-one. GTP + 4 H2O <=> Formate + 2,5-Diamino-6-(5-phospho-D-ribosylamino)pyrimidin-4(3H)-one + 2 Orthophosphate (R00425, EC 3.5.4.25). Catalysed by 3,4-dihydroxy 2-butanone 4-phosphate synthase / GTP cyclohydrolase II: ribA (APP7_0408).
(2) 2,5-Diamino-6-(5-phospho-D-ribosylamino)pyrimidin-4(3H)-one <=> 5-Amino-6-(5'-phosphoribosylamino)uracil. 2,5-Diamino-6-(5-phospho-D-ribosylamino)pyrimidin-4(3H)-one + H2O <=> 5-Amino-6-(5'-phosphoribosylamino)uracil + Ammonia (R03459, EC 3.5.4.26). Catalysed by diaminohydroxyphosphoribosylaminopyrimidine deaminase / 5-amino-6-(5-phosphoribosylamino)uracil reductase: ribD (APP7_0406).
(3) 5-Amino-6-(5'-phosphoribosylamino)uracil <=> 5-Amino-6-(5'-phospho-D-ribitylamino)uracil. 5-Amino-6-(5'-phospho-D-ribitylamino)uracil + NADP+ <=> 5-Amino-6-(5'-phosphoribosylamino)uracil + NADPH + H+ (R03458, EC 1.1.1.193). Catalysed by diaminohydroxyphosphoribosylaminopyrimidine deaminase / 5-amino-6-(5-phosphoribosylamino)uracil reductase: ribD.
(4) 5-Amino-6-(5'-phospho-D-ribitylamino)uracil <=> 5-Amino-6-(1-D-ribitylamino)uracil. Reaction R07280. No gene is listed for this step.
(5) New starting compound: D-Ribulose 5-phosphate <=> L-3,4-Dihydroxybutan-2-one 4-phosphate. D-Ribulose 5-phosphate <=> L-3,4-Dihydroxybutan-2-one 4-phosphate + Formate (R07281, EC 4.1.99.12). Catalysed by 3,4-dihydroxy 2-butanone 4-phosphate synthase / GTP cyclohydrolase II: ribA.
(6) 5-Amino-6-(1-D-ribitylamino)uracil + L-3,4-Dihydroxybutan-2-one 4-phosphate <=> 6,7-Dimethyl-8-(D-ribityl)lumazine. 5-Amino-6-(1-D-ribitylamino)uracil + L-3,4-Dihydroxybutan-2-one 4-phosphate <=> 6,7-Dimethyl-8-(D-ribityl)lumazine + 2 H2O + Orthophosphate (R04457, EC 2.5.1.78). Catalysed by 6,7-dimethyl-8-ribityllumazine synthase: ribH (APP7_0409).
(7) 6,7-Dimethyl-8-(D-ribityl)lumazine <=> Riboflavin. 2 6,7-Dimethyl-8-(D-ribityl)lumazine <=> Riboflavin + 5-Amino-6-(1-D-ribitylamino)uracil (R00066, EC 2.5.1.9). Catalysed by riboflavin synthase: ribE (APP7_0407).
(8) Riboflavin <=> FMN. ATP + Riboflavin <=> ADP + FMN (R00549, EC 2.7.1.26). Catalysed by riboflavin kinase / FMN adenylyltransferase: ribF (APP7_0045).
(9) FMN <=> FAD. ATP + FMN <=> Diphosphate + FAD (R00161, EC 2.7.7.2). Catalysed by riboflavin kinase / FMN adenylyltransferase: ribF.

Reaction sequence 14 (genes listed for only part of it)
(1) D-Glyceraldehyde 3-phosphate + Pyruvate <=> 1-Deoxy-D-xylulose 5-phosphate. Pyruvate + D-Glyceraldehyde 3-phosphate <=> 1-Deoxy-D-xylulose 5-phosphate + CO2 (R05636, EC 2.2.1.7). Catalysed by 1-deoxy-D-xylulose-5-phosphate synthase: dxs (APP7_0210).
(2) 1-Deoxy-D-xylulose 5-phosphate <=> 2-C-Methyl-D-erythritol 4-phosphate. 2-C-Methyl-D-erythritol 4-phosphate + NADP+ <=> 1-Deoxy-D-xylulose 5-phosphate + NADPH + H+ (R05688, EC 1.1.1.267). Catalysed by 1-deoxy-D-xylulose-5-phosphate reductoisomerase: dxr (APP7_0430).
(3) 2-C-Methyl-D-erythritol 4-phosphate <=> 4-(Cytidine 5'-diphospho)-2-C-methyl-D-erythritol. 2-C-Methyl-D-erythritol 4-phosphate + CTP <=> 4-(Cytidine 5'-diphospho)-2-C-methyl-D-erythritol + Diphosphate (R05633, EC 2.7.7.60). Catalysed by 2-C-methyl-D-erythritol 4-phosphate cytidylyltransferase: ispD (APP7_0861).
(4) 4-(Cytidine 5'-diphospho)-2-C-methyl-D-erythritol <=> 2-Phospho-4-(cytidine 5'-diphospho)-2-C-methyl-D-erythritol. 4-(Cytidine 5'-diphospho)-2-C-methyl-D-erythritol + ATP <=> 2-Phospho-4-(cytidine 5'-diphospho)-2-C-methyl-D-erythritol + ADP (R05634, EC 2.7.1.148). Catalysed by 4-diphosphocytidyl-2-C-methyl-D-erythritol kinase: ispE (APP7_0837).
(5) 2-Phospho-4-(cytidine 5'-diphospho)-2-C-methyl-D-erythritol <=> 2-C-Methyl-D-erythritol 2,4-cyclodiphosphate. 2-Phospho-4-(cytidine 5'-diphospho)-2-C-methyl-D-erythritol <=> 2-C-Methyl-D-erythritol 2,4-cyclodiphosphate + CMP (R05637, EC 4.6.1.12). Catalysed by 2-C-methyl-D-erythritol 2,4-cyclodiphosphate synthase: ispF (APP7_0862).
(6) 2-C-Methyl-D-erythritol 2,4-cyclodiphosphate <=> 1-Hydroxy-2-methyl-2-butenyl 4-diphosphate. 2-C-Methyl-D-erythritol 2,4-cyclodiphosphate + 2 Reduced ferredoxin <=> 1-Hydroxy-2-methyl-2-butenyl 4-diphosphate + H2O + 2 Oxidized ferredoxin (R08689, EC 1.17.7.1). Catalysed by (E)-4-hydroxy-3-methylbut-2-enyl-diphosphate synthase: ispG (APP7_1235). Alternatively: 1-Hydroxy-2-methyl-2-butenyl 4-diphosphate + H2O + Oxidized flavodoxin <=> 2-C-Methyl-D-erythritol 2,4-cyclodiphosphate + Reduced flavodoxin (R10859, EC 1.17.7.3). Catalysed by (E)-4-hydroxy-3-methylbut-2-enyl-diphosphate synthase: ispG.
(7) 1-Hydroxy-2-methyl-2-butenyl 4-diphosphate <=> Isopentenyl diphosphate. 1-Hydroxy-2-methyl-2-butenyl 4-diphosphate + 2 Reduced ferredoxin + 2 H+ <=> Isopentenyl diphosphate + 2 Oxidized ferredoxin + H2O (R05884, EC 1.17.7.4). Catalysed by 4-hydroxy-3-methylbut-2-en-1-yl diphosphate reductase: ispH (APP7_1580).
(8) Isopentenyl diphosphate <=> Dimethylallyl diphosphate. Reaction R01123. No gene is listed for this step.

Reaction sequence 15 (genes listed for only part of it)
(1) L-Aspartate <=> 4-Phospho-L-aspartate. Reaction R00480 (lysC, thrA), as in step 1 of reaction sequence 9.
(2) 4-Phospho-L-aspartate <=> L-Aspartate 4-semialdehyde. Reaction R02291 (asd), as in step 2 of reaction sequence 9.
(3) L-Aspartate 4-semialdehyde <=> (2S,4S)-4-Hydroxy-2,3,4,5-tetrahydrodipicolinate. L-Aspartate 4-semialdehyde + Pyruvate <=> (2S,4S)-4-Hydroxy-2,3,4,5-tetrahydrodipicolinate + H2O (R10147, EC 4.3.3.7). Catalysed by 4-hydroxy-tetrahydrodipicolinate synthase: dapA (APP7_0958).
(4) (2S,4S)-4-Hydroxy-2,3,4,5-tetrahydrodipicolinate <=> 2,3,4,5-Tetrahydrodipicolinate. 2,3,4,5-Tetrahydrodipicolinate + NAD+ + H2O <=> (2S,4S)-4-Hydroxy-2,3,4,5-tetrahydrodipicolinate + NADH + H+ (R04198, EC 1.17.1.8). Catalysed by 4-hydroxy-tetrahydrodipicolinate reductase: dapB (APP7_0724). Alternatively: 2,3,4,5-Tetrahydrodipicolinate + NADP+ + H2O <=> (2S,4S)-4-Hydroxy-2,3,4,5-tetrahydrodipicolinate + NADPH + H+ (R04199, EC 1.17.1.8). Catalysed by 4-hydroxy-tetrahydrodipicolinate reductase: dapB.
(5) 2,3,4,5-Tetrahydrodipicolinate <=> LL-2,6-Diaminoheptanedioate. Reaction R07613. No gene is listed for this step.
(6) LL-2,6-Diaminoheptanedioate <=> meso-2,6-Diaminoheptanedioate (R02735, EC 5.1.1.7). Catalysed by diaminopimelate epimerase: dapF (APP7_1592).
(7) meso-2,6-Diaminoheptanedioate <=> L-Lysine. meso-2,6-Diaminoheptanedioate <=> L-Lysine + CO2 (R00451, EC 4.1.1.20). Catalysed by diaminopimelate decarboxylase: lysA (APP7_1585).

Reaction sequence 16 (genes listed for only part of it)
(1) Ammonia <=> L-Glutamine. ATP + L-Glutamate + Ammonia <=> ADP + Orthophosphate + L-Glutamine (R00253, EC 6.3.1.2). Catalysed by glutamine synthetase: glnA (APP7_2029).
(2) L-Glutamine <=> Carbamoyl phosphate. Reaction R00575. No gene is listed for this step.
(3) Carbamoyl phosphate <=> L-Citrulline. Carbamoyl phosphate + L-Ornithine <=> Orthophosphate + L-Citrulline (R01398, EC 2.1.3.3). Catalysed by ornithine carbamoyltransferase: arcB (APP7_1368).
(4) L-Citrulline <=> N-(L-Arginino)succinate. ATP + L-Citrulline + L-Aspartate <=> AMP + Diphosphate + N-(L-Arginino)succinate (R01954, EC 6.3.4.5). Catalysed by argininosuccinate synthase: argG (APP7_0446).
(5) N-(L-Arginino)succinate <=> L-Arginine. N-(L-Arginino)succinate <=> Fumarate + L-Arginine (R01086, EC 4.3.2.1). Catalysed by argininosuccinate lyase: argH (APP7_1238).
(6) L-Arginine <=> CO2 + Ammonia. Reaction R13308. No gene is listed for this step.

Reaction sequence 17
(1) Chorismate <=> Prephenate (R01715, EC 5.4.99.5). Catalysed by chorismate mutase / prephenate dehydratase: pheA (APP7_1089); chorismate mutase / prephenate dehydrogenase: tyrA (APP7_0186).
(2) Prephenate <=> Phenylpyruvate. Prephenate <=> Phenylpyruvate + H2O + CO2 (R01373, EC 4.2.1.51). Catalysed by chorismate mutase / prephenate dehydratase: pheA.
(3) Phenylpyruvate <=> L-Phenylalanine. L-Phenylalanine + 2-Oxoglutarate <=> Phenylpyruvate + L-Glutamate (R00694, EC 2.6.1.1, 2.6.1.9). Catalysed by aspartate aminotransferase: aspC (APP7_0702); histidinol-phosphate aminotransferase: hisC.

Reaction sequence 18 (genes listed for only part of it)
(1) D-Glucose 1-phosphate <=> ADP-glucose. ATP + D-Glucose 1-phosphate <=> Diphosphate + ADP-glucose (R00948, EC 2.7.7.27). Catalysed by glucose-1-phosphate adenylyltransferase: glgC (APP7_0353).
(2) ADP-glucose <=> Amylose. ADP-glucose + Amylose <=> ADP + Amylose (R02421, EC 2.4.1.21). Catalysed by starch synthase: glgA (APP7_0354).
(3) Amylose <=> Starch (R02110, EC 2.4.1.18). Catalysed by 1,4-alpha-glucan branching enzyme: glgB (APP7_0351).
(4) Starch <=> Maltodextrin. Reaction R11261. No gene is listed for this step.
(5) Maltodextrin <=> 1-alpha-D-[(1->4)-alpha-D-Glucosyl](n-1)-alpha-D-glucopyranoside. Reaction R01824. No gene is listed for this step.
(6) 1-alpha-D-[(1->4)-alpha-D-Glucosyl](n-1)-alpha-D-glucopyranoside <=> alpha,alpha-Trehalose. Reaction R11256. No gene is listed for this step.

Reaction sequence 19 (genes listed for only part of it)
(1) Dimethylallyl diphosphate + Isopentenyl diphosphate <=> Geranyl diphosphate. Dimethylallyl diphosphate + Isopentenyl diphosphate <=> Diphosphate + Geranyl diphosphate (R01658, EC 2.5.1.1). Catalysed by farnesyl diphosphate synthase: ispA (APP7_0866).
(2) Geranyl diphosphate + Isopentenyl diphosphate <=> trans,trans-Farnesyl diphosphate. Geranyl diphosphate + Isopentenyl diphosphate <=> Diphosphate + trans,trans-Farnesyl diphosphate (R02003, EC 2.5.1.10). Catalysed by farnesyl diphosphate synthase: ispA.
(3) trans,trans-Farnesyl diphosphate + Isopentenyl diphosphate <=> Geranylgeranyl diphosphate. Reaction R02061. No gene is listed for this step.

Further reactions
* 3-Oxo-OPC8-CoA <=> OPC6-CoA. OPC6-CoA + Acetyl-CoA <=> CoA + 3-Oxo-OPC8-CoA (R07891, EC 2.3.1.16). Catalysed by acetyl-CoA acyltransferase: fadI (APP7_0946).
* 3-Oxo-OPC6-CoA <=> OPC4-CoA. OPC4-CoA + Acetyl-CoA <=> CoA + 3-Oxo-OPC6-CoA (R07895, EC 2.3.1.16). Catalysed by acetyl-CoA acyltransferase: fadI.
* 3-Oxo-OPC4-CoA <=> (+)-7-Isojasmonic acid CoA. (+)-7-Isojasmonic acid CoA + Acetyl-CoA <=> CoA + 3-Oxo-OPC4-CoA (R07899, EC 2.3.1.16). Catalysed by acetyl-CoA acyltransferase: fadI.
* Acetyl-CoA <=> Acetoacetyl-CoA. 2 Acetyl-CoA <=> CoA + Acetoacetyl-CoA (R00238, EC 2.3.1.16). Catalysed by acetyl-CoA acyltransferase: fadI.
* trans-Anhydromevalonate 5-phosphate <=> Isopentenyl phosphate. trans-Anhydromevalonate 5-phosphate <=> Isopentenyl phosphate + CO2 (R12895, EC 4.1.1.126). Catalysed by flavin prenyltransferase: ubiX.
* 2-Phosphoglycolate <=> Glycolate. 2-Phosphoglycolate + H2O <=> Glycolate + Orthophosphate (R01334, EC 3.1.3.18). Catalysed by phosphoglycolate phosphatase: gph (APP7_1980).
* Hydrogen peroxide <=> Oxygen. 2 Hydrogen peroxide <=> Oxygen + 2 H2O (R00009, EC 1.11.1.6). Catalysed by catalase: hktE (APP7_1041).
* Glycine <=> L-Serine. 5,10-Methylenetetrahydrofolate + Glycine + H2O <=> Tetrahydrofolate + L-Serine (R00945, EC 2.1.2.1). Catalysed by glycine hydroxymethyltransferase: glyA (APP7_0213).
* Hydroxypyruvate <=> D-Glycerate. D-Glycerate + NAD+ <=> Hydroxypyruvate + NADH + H+ (R01388, EC 1.1.1.29). Catalysed by glycerate dehydrogenase: ldhA (APP7_2126).
* Glycine <=> Ammonia. Glycine + Tetrahydrofolate + NAD+ <=> 5,10-Methylenetetrahydrofolate + Ammonia + CO2 + NADH + H+ (R01221, EC 1.4.1.27). Catalysed by dihydrolipoyl dehydrogenase: lpdA (APP7_0832).
* D-Fructose 6-phosphate <=> D-Mannose 6-phosphate. D-Mannose 6-phosphate <=> D-Fructose 6-phosphate (R00772, EC 5.3.1.8). Catalysed by mannose-6-phosphate isomerase: manA (APP7_1446).
* D-Mannose 6-phosphate <=> D-Mannose 1-phosphate (R01818, EC 5.4.2.8). Catalysed by phosphomannomutase: pgm (APP7_0636), manB (APP7_0692).

This pathway is Biosynthesis of secondary metabolites - Actinobacillus pleuropneumoniae AP76 (serotype 7).
KEGG pathway apa01110
Class: Pathway map
